Path2Models BMID000000140939: Nicotinate and nicotinamide metabolism
Organism: Lactobacillus johnsonii (strain CNCM I-12250 / La1 / NCC 533)
21 reactions and 12 genes.
The model assigns no subsystems; reactions are grouped by the KEGG pathway of their KEGG reaction, so a group may be only a fragment of its pathway. Arrows are two-way because the pipeline did not curate directions.

- H(+) + hydrogen peroxide + Iminoaspartate ⇌ dioxygen + L-aspartate(1-) in the intracellular. L-aspartate:oxygen oxidoreductase (EC 1.4.3.16), encoded by MetaCyc_GJN3_1213_MONOMER.
- H(+) + N-formylmaleamate ⇌ dioxygen + pyridine-2,5-diol in the intracellular. 2,5-dihydroxypyridine:oxygen 5,6-oxidoreductase (EC 1.13.11.9), no gene assigned.
- 2 H(+) + 2 NADH(2-) + dioxygen + 4-(6-hydroxypyridin-3-yl)-4-oxobutanoate ⇌ 4-oxobutanoate + H2O + 2 NAD(+) + pyridine-2,5-diol in the intracellular. 6-hydroxy-3-succinoylpyridine hydrolase (EC 1.14.13.163, 3.7.1.-), no gene assigned.
- H(+) + diphosphate(3-) + AMP + NAD(+) ⇌ NH4(+) + ATP + deamido-NAD(2-) in the intracellular. deamido-NAD+:ammonia ligase (AMP-forming) (EC 6.3.1.5, 6.3.5.1), encoded by LJ1733 or MetaCyc_GJN3_1552_MONOMER.
- H(+) + nicotinate beta-D-ribonucleotide + ATP ⇌ diphosphate(3-) + deamido-NAD(2-) in the intracellular. ATP:nicotinamide-nucleotide adenylyltransferase (EC 2.7.7.1, 2.7.7.18), encoded by LJ1636 or MetaCyc_GJN3_1454_MONOMER.
- H2O + ATP + deamido-NAD(2-) + L-glutamine zwitterion ⇌ H(+) + diphosphate(3-) + AMP + NAD(+) + L-glutamate in the intracellular. Deamido-NAD+:L-glutamine amido-ligase (AMP-forming) (EC 6.3.1.5, 6.3.5.1), encoded by LJ1733 or MetaCyc_GJN3_1552_MONOMER.
- H(+) + ATP + beta-nicotinamide D-ribonucleotide ⇌ diphosphate(3-) + NAD(+) in the intracellular. ATP:nicotinamide-nucleotide adenylyltransferase (EC 2.7.7.1, 2.7.7.18), encoded by LJ1636.
- H(+) + NADP(+) + ADP ⇌ ATP + NAD(+) in the intracellular. ATP:NAD+ 2'-phosphotransferase (EC 2.7.1.23), encoded by LJ0824 or MetaCyc_GJN3_685_MONOMER.
- NADPH + NAD(+) ⇌ NADH(2-) + NADP(+) in the intracellular. NADPH:NAD+ oxidoreductase (EC 1.6.1.1, 1.6.1.2), encoded by LJ0824.
- H2O + NAD(+) ⇌ H(+) + nicotinamide + ADP-D-ribose in the intracellular. NAD nucleosidase, mitochondrial (EC 3.2.2.5, 3.2.2.6, 3.5.1.-), no gene assigned.
- H(+) + nicotinamide + beta-D-ribose ⇌ beta-nicotinamide D-riboside + H2O in the intracellular. N-ribosylnicotinamide ribohydrolase (EC 3.2.2.1, 3.2.2.3), encoded by LJ0799 or LJ1069.
- H2O + nicotinamide ⇌ NH4(+) + nicotinate in the intracellular. Nicotinamide amidohydrolase (EC 3.5.1.19), encoded by MetaCyc_GJN3_1535_MONOMER.
- H(+) + nicotinate + 5-phosphoribosyl diphosphate ⇌ diphosphate(3-) + nicotinate beta-D-ribonucleotide in the intracellular. Nicotinate D-ribonucleotide:diphosphate phosphoribosyltransferase (EC 2.4.2.11), encoded by LJ1734 or MetaCyc_GJN3_1553_MONOMER.
- 2 H(+) + 5-phosphoribosyl diphosphate + quinolinate(2-) ⇌ diphosphate(3-) + CO(2) + nicotinate beta-D-ribonucleotide in the intracellular. Nicotinate-nucleotide:pyrophosphate phosphoribosyltransferase (carboxylating) (EC 2.4.2.19), no gene assigned.
- H2O + beta-nicotinamide D-ribonucleotide ⇌ NH4(+) + nicotinate beta-D-ribonucleotide in the intracellular. Nicotinamide-D-ribonucleotide amidohydrolase (EC 3.5.1.42), no gene assigned.
- H2O + maleamate ⇌ maleate(2-) + NH4(+) in the intracellular. maleamate amidohydrolase (EC 3.5.1.107), no gene assigned.
- fumarate(2-) ⇌ maleate(2-) in the intracellular. Maleate cis-trans-isomerase (EC 5.2.1.1), no gene assigned.
- H2O + beta-nicotinamide D-ribonucleotide ⇌ H(+) + nicotinamide + D-ribose 5-phosphate in the intracellular. Nicotinamide D-ribonucleotide phosphoribohydrolase (EC 3.2.2.14), no gene assigned.
- H2O + NAD(+) ⇌ 2 H(+) + AMP + beta-nicotinamide D-ribonucleotide in the intracellular. NAD+ phosphohydrolase (EC 3.6.1.22, 3.6.1.9, 6.5.1.2), no gene assigned.
- Iminoaspartate + glycerone phosphate ⇌ 2 H2O + quinolinate(2-) + phosphate in the intracellular. glycerone phosphate:iminosuccinate alkyltransferase (cyclizing) (EC 2.5.1.72), no gene assigned.
- H2O + N-formylmaleamate ⇌ H(+) + formate + maleamate in the intracellular. N-formylmaleamic acid amidohydrolase (EC 3.5.1.106), no gene assigned.

Genes: LJ1636, MetaCyc_GJN3_1454_MONOMER, LJ1733, MetaCyc_GJN3_1552_MONOMER, LJ1734, MetaCyc_GJN3_1553_MONOMER, LJ0799, LJ1069, LJ0824, MetaCyc_GJN3_685_MONOMER, MetaCyc_GJN3_1213_MONOMER, MetaCyc_GJN3_1535_MONOMER